One subsystem of iCTH775 (maranasgroup/iCTH669), a genome-scale metabolic model of an organism or community that the file does not name: 5 reactions and 4 genes.
The model file names no subsystems; reactions are grouped by the subsystem or pathway that their identifiers have in BiGG, VMH, KEGG or MetaCyc, so a group may be only a fragment of its pathway.

- 5 Formyltetrahydrofolate c + ATP_c → ADP_c + 5 10 Methenyltetrahydrofolate c + Phosphate_c in the cytosol. 5-Formyltetrahydrofolate cyclo-ligase (ADP-forming) (EC 6.3.3.2), encoded by CLO1313_RS04920_CDS_1. KEGG R02301; MetaNetX MNXR55443.
- GAR_c + H2O_c + 5 10 Methenyltetrahydrofolate c → N Formyl GAR c + 2 H plus c + Tetrahydrofolate_c in the cytosol. N2-Formyl-N1-(5-phospho-D-ribosyl)glycinamide formyltransferase, chloroplast (EC 2.1.2.2), encoded by CLO1313_RS05155_CDS_1. Rhea 31131, 31132, 31133, 31134; KEGG R04326; MetaNetX MNXR15637.
- Dihydrofolate_c + H plus c + NADH_c → NAD_c + Tetrahydrofolate_c in the cytosol. Dihydrofolate reductase (NAD+) (EC 1.5.1.3), encoded by CLO1313_RS05255_CDS_1. KEGG R00936; MetaNetX MNXR14705.
- H plus c + 5 10 Methylenetetrahydrofolate c + NADPH_c → 5 Methyltetrahydrofolate c + NADP_c in the cytosol. 5-methyltetrahydrofolate:NADP+ oxidoreductase (EC 1.5.1.20), encoded by CLO1313_RS10810_CDS_1. Rhea 19817, 19818, 19819, 19820; KEGG R01224; MetaNetX MNXR3645.
- H plus c + 5 10 Methylenetetrahydrofolate c + NADH_c → 5 Methyltetrahydrofolate c + NAD_c in the cytosol. 5-methyltetrahydrofolate:NAD+ oxidoreductase (EC 1.5.1.20), encoded by CLO1313_RS10810_CDS_1. Rhea 19821, 19822, 19823, 19824; KEGG R07168; MetaNetX MNXR3644.

Genes: CLO1313_RS05255_CDS_1, CLO1313_RS10810_CDS_1, CLO1313_RS04920_CDS_1, CLO1313_RS05155_CDS_1

Subsystem: One carbon pool by folate